Valine, leucine and isoleucine biosynthesis in Corynebacterium matruchotii ATCC 14266
Subsystem of 553207.3 (emmamglass/ProbioticsAndWomensHealth), a genome-scale metabolic model of Corynebacterium matruchotii ATCC 14266. It holds 17 reactions and 11 genes.
The model file names no subsystems; reactions are grouped by the subsystem or pathway that their identifiers have in BiGG, VMH, KEGG or MetaCyc, so a group may be only a fragment of its pathway.
Identifiers like nei:BG910_00260 are KEGG genes, often of other species, which seem to stand in for this genome's matching genes.

1. Valine--Pyruvate Aminotransferase (rxn29946_c), EC 2.6.1.66
   L-Valine + Pyruvate <-> 3-Methyl-2-oxobutanoate + L-Alanine  (cytosol)
   Genes: nei:BG910_00260 or cmv:CMUST_13910 or lrn:CMV25_06685

2. 2-Isopropylmalate Synthase (rxn30151_c), EC 2.3.3.13, 4.1.3.12
   H2O + Acetyl-CoA + 3-Methyl-2-oxobutanoate -> CoA + H+ + 2-Isopropylmalate  (cytosol)
   Genes: cmv:CMUST_00905

3. Isopropylmalate Isomerase (rxn27543_c), EC 4.2.1.33
   2-Isopropylmalate <-> H2O + 2-Isopropylmaleate  (cytosol)
   Genes: cmv:CMUST_07195 or cmv:CMUST_07190

4. Isopropylmalate Isomerase (rxn33015_c), EC 4.2.1.33
   3-Isopropylmalate <-> 2-Isopropylmaleate + H2O  (cytosol)
   Genes: cmv:CMUST_07195 or cmv:CMUST_07190

5. (S)-2-acetolactate pyruvate-lyase (carboxylating) (rxn30334_c), EC 2.2.1.6, 4.1.3.18
   2 Pyruvate + H+ -> CO2 + (2S)-2-hydroxy-2-methyl-3-oxobutanoate  (cytosol)
   Genes: cmv:CMUST_06990 or cvt:B843_06115

6. (R)-2,3-Dihydroxy-3-methylbutanoate:NADP+ oxidoreductase (isomerizing) (rxn35351_c), EC 1.1.1.86
   NADPH + H+ + (2S)-2-hydroxy-2-methyl-3-oxobutanoate <-> NADP + (2R)-2,3-dihydroxy-3-methylbutanoate  (cytosol)
   Genes: cmv:CMUST_07000

7. (R)-2,3-Dihydroxy-3-methylbutanoate hydro-lyase (rxn35527_c), EC 4.2.1.9
   (2R)-2,3-dihydroxy-3-methylbutanoate -> H2O + 3-Methyl-2-oxobutanoate  (cytosol)
   Genes: cmv:CMUST_06975

8. (S)-2-Acetolactate methylmutase (rxn32500_c), EC 1.1.1.86, 5.4.99.3
   (2S)-2-hydroxy-2-methyl-3-oxobutanoate <-> 2-Oxo-3-hydroxyisovalerate  (cytosol)
   Genes: cmv:CMUST_07000

9. (R)-2,3-Dihydroxy-3-methylbutanoate:NADP+ oxidoreductase (rxn31783_c), EC 1.1.1.86
   NADP + 2,3-Dihydroxy-isovalerate <-> NADPH + H+ + 2-Oxo-3-hydroxyisovalerate  (cytosol)
   Genes: cmv:CMUST_07000

10. (R)-2-Methylmalate Hydro-Lyase (rxn32196_c), EC 4.2.1.35
   D-Citramalate <-> H2O + Citraconate  (cytosol)
   Genes: cmv:CMUST_07195 or cmv:CMUST_07190

11. 2-methylmaleate hydratase (rxn33387_c)
   Citraconate + H2O <-> D-erythro-3-Methylmalate  (cytosol)
   Genes: cmv:CMUST_07195 or cmv:CMUST_07190

12. (2R,3S)-3-methylmalate:NAD+ oxidoreductase (rxn32091_c), EC 1.1.1.85
   NAD + D-erythro-3-Methylmalate -> NADH + CO2 + 2-Oxobutyrate  (cytosol)
   Genes: cmin:NCTC10288_01394

13. Acetolactate Synthase (rxn27667_c), EC 2.2.1.6
   Pyruvate + H+ + 2-Oxobutyrate <-> CO2 + 2-Aceto-2-hydroxybutanoate  (cytosol)
   Genes: cmv:CMUST_06990 or cvt:B843_06115

14. (S)-2-Aceto-2-hydroxybutanoate:NADP+ oxidoreductase (isomerizing) (rxn32798_c), EC 1.1.1.86, 5.4.99.3
   2-Aceto-2-hydroxybutanoate <-> (R)-3-Hydroxy-3-methyl-2-oxopentanoate  (cytosol)
   Genes: cmv:CMUST_07000

15. (R)-2,3-Dihydroxy-3-methylpentanoate:NADP+ oxidoreductase (rxn31982_c), EC 1.1.1.86
   NADP + 2,3-Dihydroxy-3-methylvalerate <-> NADPH + H+ + (R)-3-Hydroxy-3-methyl-2-oxopentanoate  (cytosol)
   Genes: cmv:CMUST_07000

16. Dihydroxy-Acid Dehydratase (rxn27818_c), EC 4.2.1.9
   2,3-Dihydroxy-3-methylvalerate -> H2O + 3MOP  (cytosol)
   Genes: cmv:CMUST_06975

17. (2R,3S)-3-isopropylmalate:NAD+ oxidoreductase (rxn37956_c), EC 1.1.1.85
   NAD + 3-Isopropylmalate <-> 2-isopropyl-3-oxosuccinate + NADH + H+  (cytosol)
   Genes: cmin:NCTC10288_01394

Genes: nei:BG910_00260, cmv:CMUST_13910, lrn:CMV25_06685, cmv:CMUST_06990, cvt:B843_06115, cmv:CMUST_07195, cmv:CMUST_07190, cmv:CMUST_06975, cmin:NCTC10288_01394, cmv:CMUST_07000, cmv:CMUST_00905